# Porphyrin metabolism - Chlamydia muridarum Nigg CM972
KEGG pathway cmur00860
Organism: Chlamydia muridarum Nigg CM972 (Prokaryotes > Bacteria > Chlamydiota > Chlamydia)
Genes are placed on KEGG's reference pathway by orthology. The organism may not use every step.
Class: Metabolism > Metabolism of cofactors and vitamins

[Heme biosynthesis, plants and bacteria, glutamate => heme (module M00121, complete in this genome)]
1) L-Glutamate => L-Glutamyl-tRNA(Glu). tRNA(Glu) + L-Glutamate + ATP <=> L-Glutamyl-tRNA(Glu) + Diphosphate + AMP (R05578, EC 6.1.1.17). Catalysed by glutamyl-tRNA synthetase: Y015_03840.
2) L-Glutamyl-tRNA(Glu) => (S)-4-Amino-5-oxopentanoate. L-Glutamyl-tRNA(Glu) + NADPH + H+ <=> (S)-4-Amino-5-oxopentanoate + tRNA(Glu) + NADP+ (R04109, EC 1.2.1.70). Catalysed by glutamyl-tRNA reductase: Y015_00170.
3) (S)-4-Amino-5-oxopentanoate => 5-Aminolevulinate. 5-Aminolevulinate <=> (S)-4-Amino-5-oxopentanoate (R02272, EC 5.4.3.8). Catalysed by glutamate-1-semialdehyde 2,1-aminomutase: Y015_02540.
4) 5-Aminolevulinate => Porphobilinogen. 2 5-Aminolevulinate <=> Porphobilinogen + 2 H2O (R00036, EC 4.2.1.24). Catalysed by porphobilinogen synthase: Y015_00005.
5) Porphobilinogen => Hydroxymethylbilane. 4 Porphobilinogen + H2O <=> Hydroxymethylbilane + 4 Ammonia (R00084, EC 2.5.1.61). Catalysed by hydroxymethylbilane synthase: Y015_03010.
6) Hydroxymethylbilane => Uroporphyrinogen III. Hydroxymethylbilane <=> Uroporphyrinogen III + H2O (R03165, EC 4.2.1.75). Catalysed by uroporphyrinogen-III synthase: Y015_03770.
7) Uroporphyrinogen III => Coproporphyrinogen III. Uroporphyrinogen III <=> Coproporphyrinogen III + 4 CO2 (R03197, EC 4.1.1.37). Catalysed by uroporphyrinogen decarboxylase: Y015_00665.
8) Coproporphyrinogen III => Protoporphyrinogen IX. Coproporphyrinogen III + 2 S-Adenosyl-L-methionine <=> Protoporphyrinogen IX + 2 CO2 + 2 L-Methionine + 2 5'-Deoxyadenosine (R06895, EC 1.3.98.3). Catalysed by oxygen-independent coproporphyrinogen III oxidase: Y015_00660.
9) Protoporphyrinogen IX => Protoporphyrin. Protoporphyrinogen IX + 3 Oxygen <=> Protoporphyrin + 3 Hydrogen peroxide (R03222, EC 1.3.3.4). Catalysed by protoporphyrinogen/coproporphyrinogen III oxidase: Y015_00655.
10) Protoporphyrin => Heme. Protoporphyrin + Fe2+ <=> Heme + 2 H+ (R00310, EC 4.98.1.1). Catalysed by protoporphyrin/coproporphyrin ferrochelatase: Y015_04085.

[Heme biosynthesis, bacteria, glutamyl-tRNA => coproporphyrin III => heme (module M00926, partly present)]
1) L-Glutamyl-tRNA(Glu) => (S)-4-Amino-5-oxopentanoate. Reaction R04109 (Y015_00170), as in step 2 of module M00121.
2) (S)-4-Amino-5-oxopentanoate => 5-Aminolevulinate. Reaction R02272 (Y015_02540), as in step 3 of module M00121.
3) 5-Aminolevulinate => Porphobilinogen. Reaction R00036 (Y015_00005), as in step 4 of module M00121.
4) Porphobilinogen => Hydroxymethylbilane. Reaction R00084 (Y015_03010), as in step 5 of module M00121.
5) Hydroxymethylbilane => Uroporphyrinogen III. Reaction R03165 (Y015_03770), as in step 6 of module M00121.
6) Uroporphyrinogen III => Coproporphyrinogen III. Reaction R03197 (Y015_00665), as in step 7 of module M00121.
7) Coproporphyrinogen III => Coproporphyrin III. Coproporphyrinogen III + 3 Oxygen <=> Coproporphyrin III + 3 Hydrogen peroxide (R04178, EC 1.3.3.15). Catalysed by protoporphyrinogen/coproporphyrinogen III oxidase: Y015_00655.
8) Coproporphyrin III => Fe-coproporphyrin III. Fe-coproporphyrin III + 2 H+ <=> Coproporphyrin III + Fe2+ (R11329, EC 4.99.1.9). Catalysed by protoporphyrin/coproporphyrin ferrochelatase: Y015_04085.
9) Fe-coproporphyrin III => Heme. Reaction R11522. No gene is listed for this step.

[Further reactions]
  Uroporphyrinogen I => Coproporphyrinogen I. Uroporphyrinogen I <=> Coproporphyrinogen I + 4 CO2 (R04972, EC 4.1.1.37). Catalysed by uroporphyrinogen decarboxylase: Y015_00665.

[Modules complete in this genome]
  Heme biosynthesis, plants and bacteria, glutamate => heme (M00121)
